Opitutus_sp_GAS368 (AuReMe/HoloInteract): genome-scale metabolic model of Opitutus sp. GAS368
File Opitutus_sp_GAS368.sbml in the GitHub repository AuReMe/HoloInteract.

The model has 987 reactions, 1315 metabolites and 749 genes. Metabolites by compartment: cytosol 1292, extracellular 23.

Subsystems (reactions, genes):
- Reactions with no subsystem: 311, 313
- tRNA charging: 20, 20
- Bifidobacterium shunt: 11, 13
- purine nucleobases degradation II (anaerobic): 11, 7
- superpathway of pyrimidine deoxyribonucleotides de novo biosynthesis (E. coli): 10, 6
- heterolactic fermentation: 9, 9
- mixed acid fermentation: 9, 12
- lipid IVA biosynthesis (P. gingivalis): 9, 8
- Rubisco shunt: 8, 8
- formaldehyde assimilation III (dihydroxyacetone cycle): 8, 8
- methylerythritol phosphate pathway II: 8, 7
- glycolysis IV (plant cytosol): 8, 8
- glycolysis III (from glucose): 8, 8
- glycolysis I (from glucose 6-phosphate): 8, 8
- L-arginine biosynthesis II (acetyl cycle): 8, 9
- L-histidine biosynthesis: 8, 9
- pyrimidine deoxyribonucleotides de novo biosynthesis I: 8, 6
- pyrimidine deoxyribonucleotides de novo biosynthesis III: 8, 6
- folate transformations I: 7, 7
- methylerythritol phosphate pathway I: 7, 6
- TCA cycle I (prokaryotic): 7, 9
- gluconeogenesis III: 7, 7
- gluconeogenesis II (Methanobacterium thermoautotrophicum): 7, 7
- glycolysis II (from fructose 6-phosphate): 7, 7
- gluconeogenesis I: 7, 7
- peptidoglycan recycling I: 7, 8
- L-lysine biosynthesis VI: 7, 11
- N10-formyl-tetrahydrofolate biosynthesis: 7, 7
- folate transformations II: 7, 7
- flavin biosynthesis I (bacteria and plants): 7, 7
- L-histidine degradation VI: 7, 3
- formaldehyde assimilation II (assimilatory RuMP Cycle): 6, 6
- Calvin-Benson-Bassham cycle: 6, 5
- formaldehyde assimilation I (serine pathway): 6, 5
- superpathway of glucose and xylose degradation: 6, 6
- glycerol degradation to butanol: 6, 6
- Entner-Doudoroff pathway III (semi-phosphorylative): 6, 6
- tRNA processing: 6, 3
- L-isoleucine biosynthesis I (from threonine): 6, 6
- L-arginine biosynthesis III (via N-acetyl-L-citrulline): 6, 8
- inosine-5'-phosphate biosynthesis I: 6, 5
- L-lysine biosynthesis III: 6, 9
- L-lysine biosynthesis II: 6, 10
- L-lysine biosynthesis I: 6, 10
- UMP biosynthesis I: 6, 7
- methylaspartate cycle: 6, 8
- TCA cycle VI (Helicobacter): 6, 8
- flavin biosynthesis III (fungi): 6, 5
- starch biosynthesis: 6, 6
- lipid IVA biosynthesis: 6, 8
- Ac/N-end rule pathway: 6, 1
- lipid IVA biosynthesis (P. putida): 6, 8
- lipid IVA biosynthesis (H. pylori): 6, 8
- lipid IVA biosynthesis (generic): 6, 8
- pentose phosphate pathway (non-oxidative branch): 5, 5
- pentose phosphate pathway (non-oxidative branch) II: 5, 4
- chorismate biosynthesis from 3-dehydroquinate: 5, 5
- TCA cycle II (plants and fungi): 5, 7
- TCA cycle III (animals): 5, 7
- Entner-Doudoroff pathway I: 5, 5
- ethylene biosynthesis V (engineered): 5, 6
- Entner-Doudoroff pathway II (non-phosphorylative): 5, 5
- glycolysis V (Pyrococcus): 5, 5
- anaerobic energy metabolism (invertebrates, cytosol): 5, 5
- 5-oxo-L-proline metabolism: 5, 3
- reductive glycine pathway of autotrophic CO2 fixation: 5, 7
- purine ribonucleosides degradation: 5, 4
- adenosine nucleotides degradation II: 5, 7
- inosine-5'-phosphate biosynthesis II: 5, 5
- inosine-5'-phosphate biosynthesis III: 5, 5
- 5-aminoimidazole ribonucleotide biosynthesis I: 5, 6
- UMP biosynthesis II: 5, 6
- UMP biosynthesis III: 5, 6
- pyrimidine deoxyribonucleotides de novo biosynthesis IV: 5, 5
- pyrimidine deoxyribonucleotides biosynthesis from CTP: 5, 5
- TCA cycle V (2-oxoglutarate synthase): 5, 7
- partial TCA cycle (obligate autotrophs): 5, 6
- UDP-N-acetylmuramoyl-pentapeptide biosynthesis I (meso-diaminopimelate containing): 5, 5
- UDP-N-acetylmuramoyl-pentapeptide biosynthesis III (meso-diaminopimelate containing): 5, 5
- flavin biosynthesis II (archaea): 5, 5
- reductive TCA cycle I: 5, 7
- NAD/NADP-NADH/NADPH cytosolic interconversion (yeast): 5, 4
- tetrapyrrole biosynthesis I (from glutamate): 5, 7
- myo-inositol degradation I: 5, 6
- NAD de novo biosynthesis I (from aspartate): 5, 5
- NAD de novo biosynthesis IV (anaerobic): 5, 5
- peptidoglycan maturation (meso-diaminopimelate containing): 5, 5
- aliphatic glucosinolate biosynthesis, side chain elongation cycle: 5, 0
- 4-deoxy-L-threo-hex-4-enopyranuronate degradation: 4, 3
- phosphopantothenate biosynthesis I: 4, 5
- 2-carboxy-1,4-naphthoquinol biosynthesis: 4, 4
- TCA cycle VIII (Chlamydia): 4, 5
- 1-butanol autotrophic biosynthesis (engineered): 4, 4
- UDP-N-acetyl-D-glucosamine biosynthesis I: 4, 4
- UDP-N-acetylmuramoyl-pentapeptide biosynthesis II (lysine-containing): 4, 4
- (S)-lactate fermentation to propanoate, acetate and hydrogen: 4, 6
- L-valine biosynthesis: 4, 6
- L-isoleucine biosynthesis III: 4, 6
- L-isoleucine biosynthesis II: 4, 6
- purine deoxyribonucleosides degradation I: 4, 4
- adenine and adenosine salvage III: 4, 6
- 5-aminoimidazole ribonucleotide biosynthesis II: 4, 5
- superpathway of 5-aminoimidazole ribonucleotide biosynthesis: 4, 5
- mitochondrial NADPH production (yeast): 4, 7
- D-galactose degradation I (Leloir pathway): 4, 5
- L-tryptophan biosynthesis: 4, 5
- urea cycle: 4, 4
- L-arginine biosynthesis IV (archaebacteria): 4, 5
- L-arginine biosynthesis I (via L-ornithine): 4, 5
- biotin-carboxyl carrier protein assembly: 4, 3
- 3-hydroxypropanoate/4-hydroxybutanate cycle: 4, 4
- 3-hydroxypropanoate cycle: 4, 4
- type I lipoteichoic acid biosynthesis (S. aureus): 4, 4
- L-glutamine biosynthesis III: 4, 5
- TCA cycle VII (acetate-producers): 4, 5
- TCA cycle IV (2-oxoglutarate decarboxylase): 4, 5
- pyrimidine deoxyribonucleosides salvage: 4, 5
- pyrimidine deoxyribonucleotide phosphorylation: 4, 3
- coenzyme A biosynthesis I (prokaryotic): 4, 3
- pyrimidine deoxyribonucleotides de novo biosynthesis II: 4, 4
- pyridoxal 5'-phosphate biosynthesis I: 4, 4
- folate polyglutamylation: 4, 2
- L-histidine degradation I: 4, 4
- formaldehyde oxidation VII (THF pathway): 4, 2
- incomplete reductive TCA cycle: 4, 6
- reductive TCA cycle II: 4, 6
- anaerobic energy metabolism (invertebrates, mitochondrial): 4, 6
- guanosine ribonucleotides de novo biosynthesis: 4, 4
- glycogen biosynthesis I (from ADP-D-Glucose): 4, 5
- L-citrulline biosynthesis: 4, 3
- L-proline biosynthesis I: 4, 3
- glycogen degradation II: 4, 4
- preQ0 biosynthesis: 4, 4
- L-histidine degradation III: 4, 4
- L-methionine biosynthesis II (plants): 4, 2
- inosine 5'-phosphate degradation: 4, 6
- adenosine nucleotides degradation I: 4, 4
- C4 photosynthetic carbon assimilation cycle, NAD-ME type: 4, 4
- NAD biosynthesis from 2-amino-3-carboxymuconate semialdehyde: 4, 4
- heme b biosynthesis I (aerobic): 4, 6
- L-rhamnose degradation I: 4, 3
- queuosine biosynthesis: 4, 4
- lipoate biosynthesis and incorporation (yeast): 4, 2
- lipoprotein posttranslational modification: 4, 4
- Arg/N-end rule pathway (eukaryotic): 4, 1
- lipid IVA biosynthesis (2,3-diamino-2,3-dideoxy-D-glucopyranose-containing): 4, 5
- pentose phosphate pathway (partial): 3, 2
- L-leucine biosynthesis: 3, 2
- 2-methylcitrate cycle I: 3, 3
- fatty acid biosynthesis initiation I: 3, 4
- streptomycin biosynthesis: 3, 3
- CDP-6-deoxy-D-gulose biosynthesis: 3, 3
- 2-oxoglutarate decarboxylation to succinyl-CoA: 3, 4
- photosynthetic 3-hydroxybutanoate biosynthesis (engineered): 3, 3
- L-tryptophan degradation XI (mammalian, via kynurenine): 3, 2
- fatty acid elongation -- saturated: 3, 10
- L-tyrosine degradation I: 3, 3
- NADH repair: 3, 1
- superpathway of fermentation (Chlamydomonas reinhardtii): 3, 4
- purine nucleobases degradation I (anaerobic): 3, 4
- pyruvate fermentation to isobutanol (engineered): 3, 5
- L-isoleucine biosynthesis IV: 3, 5
- L-ornithine biosynthesis I: 3, 4
- purine deoxyribonucleosides degradation II: 3, 4
- S-adenosyl-L-methionine cycle II: 3, 3
- S-adenosyl-L-methionine salvage I: 3, 3
- nucleoside and nucleotide degradation (archaea): 3, 2
- adenosine deoxyribonucleotides de novo biosynthesis II: 3, 3
- allantoin degradation to ureidoglycolate II (ammonia producing): 3, 3
- glycogen degradation I: 3, 4
- L-homoserine biosynthesis: 3, 3
- dipicolinate biosynthesis: 3, 7
- glyoxylate assimilation: 3, 3
- cardiolipin biosynthesis I: 3, 4
- CDP-diacylglycerol biosynthesis I: 3, 4
- CDP-diacylglycerol biosynthesis III: 3, 3
- glyoxylate cycle: 3, 4
- CMP-3-deoxy-D-manno-octulosonate biosynthesis: 3, 2
- UTP and CTP de novo biosynthesis: 3, 4
- UTP and CTP dephosphorylation I: 3, 2
- pyrimidine deoxyribonucleosides degradation: 3, 6
- coenzyme A biosynthesis II (eukaryotic): 3, 3
- guanosine deoxyribonucleotides de novo biosynthesis II: 3, 3
- tetrahydrofolate biosynthesis: 3, 3
- dTMP de novo biosynthesis (mitochondrial): 3, 3
- dTDP-L-rhamnose biosynthesis: 3, 3
- pyruvate fermentation to propanoate I: 3, 4
- sucrose biosynthesis I (from photosynthesis): 3, 3
- photorespiration: 3, 4
- glycine cleavage: 3, 4
- glycine biosynthesis II: 3, 4
- glucosylglycerol biosynthesis: 3, 3
- UDP-N-acetyl-D-galactosamine biosynthesis II: 3, 3
- L-Ndelta-acetylornithine biosynthesis: 3, 2
- glycine betaine degradation III: 3, 1
- glycine betaine degradation I: 3, 1
- 6-hydroxymethyl-dihydropterin diphosphate biosynthesis I: 3, 3
- heme b biosynthesis II (oxygen-independent): 3, 5
- L-histidine degradation II: 3, 3
- UDP-N-acetyl-D-glucosamine biosynthesis II: 3, 3
- NAD(P)/NADPH interconversion: 3, 11
- NAD salvage pathway II (PNC IV cycle): 3, 3
- NAD salvage pathway I (PNC VI cycle): 3, 3
- tetrapyrrole biosynthesis II (from glycine): 3, 4
- PWY-8187: 3, 2
- coenzyme A biosynthesis III (archaea): 3, 2
- C4 photosynthetic carbon assimilation cycle, PEPCK type: 3, 3
- C4 photosynthetic carbon assimilation cycle, NADP-ME type: 3, 3
- sucrose biosynthesis II: 3, 4
- cardiolipin biosynthesis II: 3, 4
- cardiolipin biosynthesis III: 3, 4
- succinate to cytochrome c oxidase via plastocyanin: 3, 6
- L-threonine degradation I: 3, 2
- heme b biosynthesis V (aerobic): 3, 4
- 3,8-divinyl-chlorophyllide a biosynthesis III (aerobic, light independent): 3, 4
- 3,8-divinyl-chlorophyllide a biosynthesis I (aerobic, light-dependent): 3, 4
- queuosine biosynthesis III (queuosine salvage): 3, 3
- xyloglucan degradation II (exoglucanase): 3, 1
- ethylene biosynthesis III (microbes): 3, 2
- NADH repair (prokaryotes): 3, 1
- NADPH repair (eukaryotes): 3, 1
- NADPH repair (prokaryotes): 3, 1
- hypoglycin biosynthesis: 3, 2
- molybdopterin biosynthesis: 3, 3
- tRNA-uridine 2-thiolation and selenation (bacteria): 3, 4
- arsenic detoxification (yeast): 3, 1
- arsenate detoxification I: 3, 4
- NiFe(CO)(CN)2 cofactor biosynthesis: 3, 2
- guanosine nucleotides degradation III: 3, 5
- 3,6-anhydro-alpha-L-galactopyranose degradation: 2, 2
- 2-oxoisovalerate decarboxylation to isobutanoyl-CoA: 2, 4
- uracil degradation I (reductive): 2, 3
- phosphopantothenate biosynthesis III (archaebacteria): 2, 2
- 3-methylbutanol biosynthesis (engineered): 2, 1
- 2-methylcitrate cycle II: 2, 2
- CDP-4-dehydro-3,6-dideoxy-D-glucose biosynthesis: 2, 2
- 3-dehydroquinate biosynthesis I: 2, 4
- L-tryptophan degradation to 2-amino-3-carboxymuconate semialdehyde: 2, 2
- ketolysis: 2, 2
- urate conversion to allantoin II: 2, 2
- urate conversion to allantoin I: 2, 2
- urate conversion to allantoin III: 2, 2
- gamma-glutamyl cycle: 2, 4
- CMP-legionaminate biosynthesis I: 2, 2
- 1,3-propanediol biosynthesis (engineered): 2, 2
- 2-hydroxypenta-2,4-dienoate degradation: 2, 2
- ethanolamine utilization: 2, 3
- acetylene degradation: 2, 3
- 2-deoxy-D-ribose degradation I: 2, 2
- 2'-deoxy-alpha-D-ribose 1-phosphate degradation: 2, 2
- chitin degradation to ethanol: 2, 3
- pyruvate fermentation to (R)-acetoin I: 2, 3
- pyruvate fermentation to (S)-acetoin: 2, 3
- PWY66-429: 2, 5
- L-cysteine biosynthesis I: 2, 2
- adenine and adenosine salvage V: 2, 4
- L-methionine degradation I (to L-homocysteine): 2, 2
- L-cysteine biosynthesis VI (reverse transsulfuration): 2, 2
- adenosine ribonucleotides de novo biosynthesis: 2, 2
- sulfate activation for sulfonation: 2, 2
- PWY1ZNC-1: 2, 2
- adenosine deoxyribonucleotides de novo biosynthesis: 2, 3
- L-threonine degradation II: 2, 2
- trehalose degradation VI (periplasmic): 2, 1
- L-arabinose degradation I: 2, 1
- nitric oxide biosynthesis II (mammals): 2, 2
- L-tryptophan degradation I (via anthranilate): 2, 2
- norspermidine biosynthesis: 2, 3
- L-methionine biosynthesis IV: 2, 3
- cremeomycin biosynthesis: 2, 3
- platensimycin biosynthesis: 2, 3
- ectoine biosynthesis: 2, 3
- 3-dehydroquinate biosynthesis II (archaea): 2, 3
- spermidine biosynthesis II: 2, 3
- grixazone biosynthesis: 2, 3
- L-isoleucine biosynthesis V: 2, 3
- CDP-diacylglycerol biosynthesis II: 2, 2
- CMP phosphorylation: 2, 2
- pyrimidine ribonucleosides degradation: 2, 4
- aerobic respiration I (cytochrome c): 2, 16
- aerobic respiration II (cytochrome c) (yeast): 2, 11
- Fe(II) oxidation: 2, 16
- purine deoxyribonucleosides salvage: 2, 1
- guanosine deoxyribonucleotides de novo biosynthesis I: 2, 3
- hydrogen to dimethyl sulfoxide electron transfer: 2, 2
- dTDP-L-mycarose biosynthesis: 2, 2
- dTDP-4-O-demethyl-beta-L-noviose biosynthesis: 2, 2
- dTDP-N-acetylthomosamine biosynthesis: 2, 2
- dTDP-3-acetamido-3,6-dideoxy-alpha-D-glucose biosynthesis: 2, 2
- dTDP-N-acetylviosamine biosynthesis: 2, 2
- dTDP-D-beta-fucofuranose biosynthesis: 2, 2
- dTDP-L-daunosamine biosynthesis: 2, 2
- dTDP-L-olivose biosynthesis: 2, 2
- dTDP-alpha-D-mycaminose biosynthesis: 2, 2
- dTDP-D-forosamine biosynthesis: 2, 2
- dTDP-D-desosamine biosynthesis: 2, 2
- dTDP-D-ravidosamine and dTDP-4-acetyl-D-ravidosamine biosynthesis: 2, 2
- dTDP-D-olivose, dTDP-D-oliose and dTDP-D-mycarose biosynthesis: 2, 2
- dTDP-beta-L-4-epi-vancosamine biosynthesis: 2, 2
- dTDP-L-megosamine biosynthesis: 2, 2
- dTDP-6-deoxy-alpha-D-allose biosynthesis: 2, 2
- dTDP-3-acetamido-alpha-D-fucose biosynthesis: 2, 2
- dTDP-beta-L-digitoxose biosynthesis: 2, 2
- thiazole component of thiamine diphosphate biosynthesis I: 2, 2
- enterobactin biosynthesis: 2, 2
- flavin biosynthesis IV (mammalian): 2, 1
- fucose degradation: 2, 1
- superpathway of glyoxylate cycle and fatty acid degradation: 2, 2
- stachyose degradation: 2, 3
- D-galactose detoxification: 2, 3
- D-galacturonate degradation I: 2, 2
- tetrahydrofolate salvage from 5,10-methenyltetrahydrofolate: 2, 2
- formaldehyde oxidation I: 2, 2
- pentose phosphate pathway (oxidative branch) I: 2, 2
- sorbitol biosynthesis II: 2, 1
- glucose and glucose-1-phosphate degradation: 2, 1
- beta-D-glucuronide and D-glucuronate degradation: 2, 1
- L-ornithine biosynthesis II: 2, 2
- 6-hydroxymethyl-dihydropterin diphosphate biosynthesis IV (Plasmodium): 2, 2
- guanine and guanosine salvage: 2, 4
- 6-hydroxymethyl-dihydropterin diphosphate biosynthesis II (Methanocaldococcus): 2, 2
- tetrahydromethanopterin biosynthesis: 2, 2
- 6-hydroxymethyl-dihydropterin diphosphate biosynthesis III (Chlamydia): 2, 2
- tetrahydrofolate biosynthesis II: 2, 2
- 3,8-divinyl-chlorophyllide a biosynthesis II (anaerobic): 2, 3
- L-methionine biosynthesis III: 2, 1
- L-methionine biosynthesis I: 2, 1
- L-threonine biosynthesis: 2, 3
- CMP-8-amino-3,8-dideoxy-D-manno-octulosonate biosynthesis: 2, 1
- UDP-N-acetyl-D-galactosamine biosynthesis III: 2, 2
- L-arabinose degradation IV: 2, 1
- 1,5-anhydrofructose degradation: 2, 2
- GDP-mannose biosynthesis: 2, 2
- formate assimilation into 5,10-methylenetetrahydrofolate: 2, 1
- reductive acetyl coenzyme A pathway I (homoacetogenic bacteria): 2, 1
- peptidoglycan biosynthesis I (meso-diaminopimelate containing): 2, 2
- NAD salvage pathway V (PNC V cycle): 2, 3
- pyridine nucleotide cycling (plants): 2, 3
- L-citrulline degradation: 2, 1
- CO2 fixation into oxaloacetate (anaplerotic): 2, 2
- sucrose degradation IV (sucrose phosphorylase): 2, 2
- chitin biosynthesis: 2, 2
- sucrose degradation II (sucrose synthase): 2, 2
- phosphatidylglycerol biosynthesis II (non-plastidic): 2, 2
- phosphatidylglycerol biosynthesis I (plastidic): 2, 2
- phosphatidylethanolamine biosynthesis I: 2, 2
- glycogen biosynthesis III (from alpha-maltose 1-phosphate): 2, 2
- starch degradation V: 2, 3
- NADPH to cytochrome c oxidase via plastocyanin: 2, 5
- pyridoxal 5'-phosphate salvage II (plants): 2, 1
- pyridoxal 5'-phosphate salvage I: 2, 1
- L-cysteine biosynthesis VII (from S-sulfo-L-cysteine): 2, 1
- L-proline biosynthesis III: 2, 1
- L-arginine degradation VI (arginase 2 pathway): 2, 1
- nicotine biosynthesis: 2, 2
- superpathway of nicotine biosynthesis: 2, 2
- hydrogen to fumarate electron transfer: 2, 3
- toxoflavin biosynthesis: 2, 3
- canavanine biosynthesis: 2, 2
- thymine degradation: 2, 3
- peptidoglycan biosynthesis V (beta-lactam resistance): 2, 2
- 8-oxo-(d)GTP detoxification I: 2, 0
- 8-oxo-(d)GTP detoxification II: 2, 0
- reactive oxygen species degradation: 2, 2
- selenate reduction: 2, 1
- seleno-amino acid biosynthesis (plants): 2, 2
- lipoate biosynthesis and incorporation III (Bacillus): 2, 2
- L-phenylalanine degradation V: 2, 2
- tunicamycin biosynthesis: 2, 2
- ethylene biosynthesis II (microbes): 2, 1
- L-proline degradation I: 2, 1
- [2Fe-2S] iron-sulfur cluster biosynthesis: 2, 1
- N6-L-threonylcarbamoyladenosine37-modified tRNA biosynthesis: 2, 3
- L-methionine degradation II: 2, 0
- felinine and 3-methyl-3-sulfanylbutan-1-ol biosynthesis: 2, 0
- glutathione-mediated detoxification I: 2, 0
- L-cysteine degradation II: 2, 0
- L-serine degradation: 2, 0
- L-tryptophan degradation II (via pyruvate): 2, 0
- D-serine degradation: 2, 0
- adenosylcobalamin salvage from cobalamin: 2, 0
- bryostatin biosynthesis: 2, 1
- pederin biosynthesis: 2, 1
- succinate to chytochrome c oxidase via cytochrome c6: 2, 5
- dZTP biosynthesis: 2, 2
- (3R)-N-[(2S)-1-hydroxy-6-[(3R)-3-isocyanobutanamido]hexan-2-yl]-3-isocyanobutanamide biosynthesis: 2, 1
- phytate degradation I: 2, 2
- guanosine nucleotides degradation I: 2, 3
- guanosine nucleotides degradation II: 2, 3
- glycogen biosynthesis II (from UDP-D-Glucose): 2, 3
- molybdenum cofactor biosynthesis: 2, 2
- peptidoglycan biosynthesis II (staphylococci): 2, 2
- peptidoglycan biosynthesis IV (Enterococcus faecium): 2, 2
- di-trans,poly-cis-undecaprenyl phosphate biosynthesis: 2, 3
- pyruvate decarboxylation to acetyl CoA: 2, 3
- peptidoglycan recycling II: 2, 3
- cyanate degradation: 2, 1
- lipoate biosynthesis and incorporation I: 2, 2
- methylsalicylate degradation: 2, 1
- leukotriene biosynthesis: 2, 3
- assimilatory sulfate reduction III: 2, 4
- L-threonine degradation III (to methylglyoxal): 2, 1
- aminopropanol phosphate biosynthesis II: 2, 1
- xanthine and xanthosine salvage: 2, 3
- D-xylose degradation I: 2, 3
- streptorubin B biosynthesis: 1, 2
- quinate degradation I: 1, 1
- quinate degradation II: 1, 1
- gallate biosynthesis: 1, 1
- ketogenesis: 1, 1
- plastoquinol-9 biosynthesis I: 1, 1
- vitamin E biosynthesis (tocopherols): 1, 1
- D-glucarate degradation II: 1, 3
- D-galacturonate degradation II: 1, 3
- D-glucuronate degradation II: 1, 3
- D-galactarate degradation II: 1, 3
- L-threonine degradation IV: 1, 1
- pyruvate fermentation to ethanol III: 1, 1
- pyruvate fermentation to ethanol I: 1, 1
- triethylamine degradation: 1, 1
- 2-aminoethylphosphonate degradation I: 1, 1
- ethanol degradation I: 1, 1
- sulfoacetaldehyde degradation IV: 1, 1
- PWY-8328: 1, 2
- cis-genanyl-CoA degradation: 1, 2
- acetate conversion to acetyl-CoA: 1, 2
- ethanol degradation III: 1, 2
- ethanol degradation IV: 1, 2
- ethanol degradation II: 1, 2
- L-lysine fermentation to acetate and butanoate: 1, 2
- pyruvate fermentation to acetate II: 1, 2
- gallate degradation III (anaerobic): 1, 2
- pyruvate fermentation to acetate IV: 1, 2
- glycine degradation (Stickland reaction): 1, 2
- methanogenesis from acetate: 1, 2
- acetate and ATP formation from acetyl-CoA I: 1, 2
- pyruvate fermentation to (R)-acetoin II: 1, 3
- fatty acid biosynthesis initiation (type I): 1, 4
- jadomycin biosynthesis: 1, 4
- adenine and adenosine salvage VI: 1, 1
- autoinducer AI-2 biosynthesis II (Vibrio): 1, 1
- autoinducer AI-2 biosynthesis I: 1, 1
- adenine and adenosine salvage I: 1, 2
- L-alanine degradation IV: 1, 1
- PWY-8072: 1, 2
- L-alanine degradation I: 1, 2
- ansatrienin biosynthesis: 1, 2
- 1,2-dichloroethane degradation: 1, 1
- allantoin degradation to ureidoglycolate I (urea producing): 1, 1
- adenosine nucleotides degradation III: 1, 1
- acridone alkaloid biosynthesis: 1, 2
- 4-hydroxy-2(1H)-quinolone biosynthesis: 1, 2
- spermidine biosynthesis III: 1, 1
- putrescine biosynthesis I: 1, 1
- arginine dependent acid resistance: 1, 1
- L-arginine degradation III (arginine decarboxylase/agmatinase pathway): 1, 1
- putrescine biosynthesis II: 1, 1
- L-arginine degradation IV (arginine decarboxylase/agmatine deiminase pathway): 1, 1
- 3-hydroxy-4-methyl-anthranilate biosynthesis II: 1, 1
- 3-hydroxy-4-methyl-anthranilate biosynthesis I: 1, 1
- L-asparagine biosynthesis I: 1, 1
- superpathway of L-aspartate and L-asparagine biosynthesis: 1, 2
- L-asparagine degradation III (mammalian): 1, 2
- L-asparagine degradation I: 1, 2
- ATP biosynthesis: 1, 8
- L-isoleucine degradation II: 1, 1
- anteiso-branched-chain fatty acid biosynthesis: 1, 1
- L-isoleucine degradation I: 1, 1
- PWY-8184: 1, 1
- L-leucine degradation V (oxidative Stickland reaction): 1, 1
- L-leucine degradation IV (Stickland reaction): 1, 1
- L-leucine degradation III: 1, 1
- odd iso-branched-chain fatty acid biosynthesis: 1, 1
- L-leucine degradation I: 1, 1
- L-valine degradation III (oxidative Stickland reaction): 1, 1
- L-valine degradation I: 1, 1
- L-valine degradation II: 1, 1
- L-alanine biosynthesis I: 1, 1
- even iso-branched-chain fatty acid biosynthesis: 1, 1
- L-glutamate degradation VI (to pyruvate): 1, 1
- UTP and CTP dephosphorylation II: 1, 1
- pyrimidine ribonucleosides salvage I: 1, 3
- pyrimidine ribonucleosides salvage II: 1, 3
- arsenite oxidation I (respiratory): 1, 6
- arsenite to oxygen electron transfer (via azurin): 1, 6
- phosphatidate metabolism, as a signaling molecule: 1, 1
- formate to dimethyl sulfoxide electron transfer: 1, 1
- NADH to dimethyl sulfoxide electron transfer: 1, 1
- demethylmenaquinol-8 biosynthesis I: 1, 1
- pyrimidine deoxyribonucleotides dephosphorylation: 1, 1
- thiazole component of thiamine diphosphate biosynthesis II: 1, 1
- pectin degradation II: 1, 1
- ppGpp biosynthesis: 1, 1
- GDP-6-deoxy-D-talose biosynthesis: 1, 1
- GDP-D-perosamine biosynthesis: 1, 1
- GDP-L-fucose biosynthesis I (from GDP-D-mannose): 1, 1
- GDP-L-colitose biosynthesis: 1, 1
- GDP-mycosamine biosynthesis: 1, 1
- GDP-N-formyl-alpha-D-perosamine biosynthesis: 1, 1
- PWY-8225: 1, 1
- GDP-D-rhamnose biosynthesis: 1, 1
- D-galactarate degradation I: 1, 1
- D-glucarate degradation I: 1, 1
- 2-deoxy-D-ribose degradation II: 1, 1
- 2-O-alpha-mannosyl-D-glycerate degradation: 1, 1
- glycolate and glyoxylate degradation I: 1, 1
- superpathway of glycolysis and the Entner-Doudoroff pathway: 1, 1
- L-idonate degradation: 1, 1
- D-gluconate degradation: 1, 1
- glucose degradation (oxidative): 1, 0
- L-ascorbate biosynthesis VI (engineered pathway): 1, 0
- N-acetylglucosamine degradation I: 1, 1
- chitin degradation I (archaea): 1, 1
- chitin derivatives degradation: 1, 1
- L-glutamine degradation II: 1, 1
- L-aspartate degradation III (anaerobic): 1, 1
- L-glutamine biosynthesis I: 1, 1
- L-aspartate degradation II (aerobic): 1, 1
- ammonia assimilation cycle III: 1, 1
- ammonia assimilation cycle II: 1, 1
- ammonia assimilation cycle I: 1, 1
- glutathione biosynthesis: 1, 1
- homoglutathione biosynthesis: 1, 1
- ergothioneine biosynthesis I (bacteria): 1, 1
- glycerol degradation I: 1, 1
- glycine betaine degradation II (mammalian): 1, 1
- glycine biosynthesis I: 1, 1
- erythro-tetrahydrobiopterin biosynthesis I: 1, 1
- drosopterin and aurodrosopterin biosynthesis: 1, 1
- threo-tetrahydrobiopterin biosynthesis: 1, 1
- tetrahydromonapterin biosynthesis: 1, 1
- L-arginine degradation X (arginine monooxygenase pathway): 1, 2
- guanine and guanosine salvage II: 1, 2
- 6-hydroxymethyl-dihydropterin diphosphate biosynthesis V (Pyrococcus): 1, 1
- heme a biosynthesis: 1, 1
- acyl carrier protein metabolism: 1, 2
- acyl carrier protein activation: 1, 2
- L-methionine salvage from L-homocysteine: 1, 1
- hydrogen production III: 1, 1
- hydrogen production VIII: 1, 1
- hydrogen production VI: 1, 1
- L-glutamate degradation VII (to butanoate): 1, 1
- adenine salvage: 1, 2
- glyphosate degradation III: 1, 3
- (aminomethyl)phosphonate degradation: 1, 3
- 2,3-dihydroxybenzoate biosynthesis: 1, 1
- salicylate biosynthesis II: 1, 1
- salicylate biosynthesis I: 1, 1
- D-fructuronate degradation: 1, 1
- Entner-Doudoroff shunt: 1, 1
- D-glucosaminate degradation: 1, 1
- 2-deoxy-D-glucose 6-phosphate degradation: 1, 1
- L-aspartate degradation II: 1, 1
- fatty acid biosynthesis (plant mitochondria): 1, 1
- mupirocin biosynthesis: 1, 1
- D-xylose degradation IV: 1, 1
- crotonyl-CoA/ethylmalonyl-CoA/hydroxybutyryl-CoA cycle (engineered): 1, 1
- glycolate and glyoxylate degradation II: 1, 1
- beta-1,4-D-mannosyl-N-acetyl-D-glucosamine degradation: 1, 1
- D-mannose degradation I: 1, 1
- mannitol biosynthesis: 1, 1
- PWY3O-1743: 1, 1
- beta-(1,4)-mannan degradation: 1, 1
- mannitol degradation II: 1, 1
- S-methyl-5'-thioadenosine degradation I: 1, 1
- S-methyl-5'-thioadenosine degradation IV: 1, 1
- myo-inositol biosynthesis: 1, 2
- myo-, chiro- and scyllo-inositol degradation: 1, 1
- myo-inositol degradation II: 1, 1
- NAD phosphorylation and dephosphorylation: 1, 1
- NAD phosphorylation and transhydrogenation: 1, 1
- PWY-8148: 1, 1
- aerobic respiration III (alternative oxidase pathway): 1, 10
- NADH to cytochrome bo oxidase electron transfer I: 1, 10
- NADH to cytochrome bd oxidase electron transfer I: 1, 10
- menaquinol-4 biosynthesis II: 1, 5
- L-ornithine degradation II (Stickland reaction): 1, 1
- 4-aminobenzoate biosynthesis: 1, 2
- chloramphenicol biosynthesis: 1, 2
- phosphopantothenate biosynthesis II: 1, 1
- superpathway of coenzyme A biosynthesis III (mammals): 1, 1
- Methanobacterium thermoautotrophicum biosynthetic metabolism: 1, 1
- D-sorbitol biosynthesis I: 1, 1
- sucrose biosynthesis III: 1, 1
- sucrose degradation III (sucrose invertase): 1, 1
- L-serine biosynthesis I: 1, 3
- L-cysteine biosynthesis IX (Trichomonas vaginalis): 1, 3
- superpathway of phospholipid biosynthesis II (plants): 1, 1
- trehalose degradation V: 1, 1
- UDP-alpha-D-glucose biosynthesis I: 1, 1
- starch degradation III: 1, 1
- GDP-glucose biosynthesis: 1, 1
- photosynthesis light reactions: 1, 1
- cyclic electron flow: 1, 1
- 4-amino-2-methyl-5-diphosphomethylpyrimidine biosynthesis II: 1, 1
- polyphosphate metabolism: 1, 2
- L-phenylalanine biosynthesis III (cytosolic, plants): 1, 1
- L-phenylalanine biosynthesis I: 1, 1
- 3-dimethylallyl-4-hydroxybenzoate biosynthesis: 1, 1
- L-tyrosine biosynthesis I: 1, 1
- glutathione-glutaredoxin redox reactions: 1, 0
- propanoyl CoA degradation I: 1, 1
- (S)-propane-1,2-diol degradation: 1, 2
- PRPP biosynthesis: 1, 1
- queuosine biosynthesis II (queuine salvage): 1, 1
- acrylonitrile degradation I: 1, 2
- adenosylcobinamide-GDP biosynthesis from cobyrinate a,c-diamide: 1, 0
- glycerol-3-phosphate to fumarate electron transfer: 1, 2
- NADH to fumarate electron transfer: 1, 2
- roseoflavin biosynthesis: 1, 1
- 5,6-dimethylbenzimidazole biosynthesis I (aerobic): 1, 1
- ribose phosphorylation: 1, 2
- methyl indole-3-acetate interconversion: 1, 1
- arsenate detoxification II: 1, 1
- L-phenylalanine degradation IV (mammalian, via side chain): 1, 1
- superpathway of sulfide oxidation (Acidithiobacillus ferrooxidans): 1, 0
- peptidoglycan biosynthesis III (mycobacteria): 1, 1
- starch degradation II: 1, 2
- retinol biosynthesis: 1, 1
- L-alanine biosynthesis III: 1, 1
- methyl ketone biosynthesis (engineered): 1, 0
- diacylglycerol and triacylglycerol biosynthesis: 1, 2
- L-arginine degradation I (arginase pathway): 1, 1
- tetrahydropteridine recycling: 1, 1
- methylwyosine biosynthesis: 1, 1
- 7-(3-amino-3-carboxypropyl)-wyosine biosynthesis: 1, 1
- tRNA methylation (yeast): 1, 1
- L-ascorbate biosynthesis IV (animals, D-glucuronate pathway): 1, 0
- D-glucuronate degradation I: 1, 0
- UDP-alpha-D-glucuronate biosynthesis (from myo-inositol): 1, 0
- L-arabinose degradation V: 1, 0
- L-arabinose degradation III: 1, 0
- lincomycin A biosynthesis: 1, 0
- butanol and isobutanol biosynthesis (engineered): 1, 1
- gliotoxin biosynthesis: 1, 1
- L-cysteine biosynthesis II (tRNA-dependent): 1, 2
- quinoxaline-2-carboxylate biosynthesis: 1, 1
- 3-hydroxyquinaldate biosynthesis: 1, 1
- dimethyl sulfide biosynthesis from methionine: 1, 1
- lupulone and humulone biosynthesis: 1, 2
- colupulone and cohumulone biosynthesis: 1, 2
- adlupulone and adhumulone biosynthesis: 1, 2
- protein SAMPylation and SAMP-mediated thiolation: 1, 1
- thiosulfate oxidation III (multienzyme complex): 1, 7
- cobalamin salvage (eukaryotic): 1, 0
- adenosylcobinamide-GDP salvage from cobinamide I: 1, 0
- adenosylcobinamideGDP salvage from cobinamide II: 1, 0
- petrobactin biosynthesis: 1, 2
- demethylmenaquinol-4 biosynthesis: 1, 1
- ophthalmate biosynthesis: 1, 1
- arsenic detoxification (mammals): 1, 0
- arsenite methylation (bacterial): 1, 0
- bis(guanylyl tungstenpterin) cofactor biosynthesis: 1, 2
- cytidylyl molybdenum cofactor sulfurylation: 1, 1
- bis(guanylyl molybdopterin) cofactor sulfurylation: 1, 1
- cyanophycin metabolism: 1, 1
- S-(2-succinyl)-L-cysteine degradation: 1, 0
- beta-alanine degradation II: 1, 2
- propanoyl-CoA degradation II: 1, 2
- beta-alanine degradation I: 1, 2
- L-carnitine degradation III: 1, 1
- UDP-beta-L-arabinose biosynthesis II (from beta-L-arabinose): 1, 1
- jasmonic acid biosynthesis: 1, 0
- cardiolipin and phosphatidylethanolamine biosynthesis (Xanthomonas): 1, 2
- bis(tungstenpterin) cofactor biosynthesis: 1, 1
- (Z)-phenylmethanethial S-oxide biosynthesis: 1, 0
- propanethial S-oxide biosynthesis: 1, 0
- methiin metabolism: 1, 0
- ethiin metabolism: 1, 0
- alliin metabolism: 1, 0
- isopropylamine degradation: 1, 1
- menaquinol-7 biosynthesis: 1, 1
- demethylmenaquinol-9 biosynthesis: 1, 1
- demethylmenaquinol-6 biosynthesis I: 1, 1
- menaquinol-10 biosynthesis: 1, 1
- menaquinol-11 biosynthesis: 1, 1
- menaquinol-12 biosynthesis: 1, 1
- menaquinol-13 biosynthesis: 1, 1
- dimethylsulfoniopropanoate biosynthesis III (algae and phytoplankton): 1, 3
- arsenic detoxification (plants): 1, 1
- arsenate detoxification III: 1, 1
- L-selenocysteine biosynthesis II (archaea and eukaryotes): 1, 1
- L-selenocysteine biosynthesis I (bacteria): 1, 1
- guanylyl molybdenum cofactor biosynthesis: 1, 2
- pyruvate fermentation to acetate VIII: 1, 1
- hydrogen oxidation I (aerobic): 1, 2
- candicidin biosynthesis: 1, 1
- allantoin degradation IV (anaerobic): 1, 0
- cyanuric acid degradation II: 1, 0
- cyanuric acid degradation I: 1, 0
- uracil degradation III: 1, 0
- urea degradation I: 1, 0
- hydrogen to trimethylamine N-oxide electron transfer: 1, 1
- L-fucose degradation II: 1, 0
- NADH to cytochrome bo oxidase electron transfer II: 1, 5
- nitrate reduction VIIIb (dissimilatory): 1, 5
- NADH to cytochrome bd oxidase electron transfer II: 1, 5
- glutarate degradation: 1, 2
- pseudouridine degradation: 1, 1
- cis-zeatin biosynthesis: 1, 1
- 5'-deoxyadenosine degradation II: 1, 1
- tRNA-uridine 2-thiolation (yeast mitochondria): 1, 2
- N-acetylneuraminate and N-acetylmannosamine degradation I: 1, 3
- N-acetylneuraminate and N-acetylmannosamine degradation II: 1, 3
- caffeine degradation III (bacteria, via demethylation): 1, 2
- theophylline degradation: 1, 2
- lipoate biosynthesis and incorporation II: 1, 1
- mycobactin biosynthesis: 1, 1
- actinorhodin biosynthesis: 1, 10
- succinate to plastoquinol oxidase: 1, 1
- L-phenylalanine degradation I (aerobic): 1, 1
- L-tyrosine biosynthesis IV: 1, 1
- bacillithiol biosynthesis: 1, 1
- indole-3-acetate biosynthesis III (bacteria): 1, 2
- indole-3-acetate biosynthesis II: 1, 2
- indole-3-acetate biosynthesis IV (bacteria): 1, 2
- superpathway of methylsalicylate metabolism: 1, 1
- 2'-deoxymugineic acid phytosiderophore biosynthesis: 1, 1
- ethylene biosynthesis I (plants): 1, 1
- S-adenosyl-L-methionine biosynthesis: 1, 1
- N-3-oxalyl-L-2,3-diaminopropanoate biosynthesis: 1, 1
- D-cycloserine biosynthesis: 1, 1
- spermidine biosynthesis I: 1, 1
- indolmycin biosynthesis: 1, 0
- pyruvate fermentation to acetate VI: 1, 2
- pyruvate fermentation to acetate V: 1, 2
- dissimilatory sulfate reduction I (to hydrogen sufide)): 1, 1
- sulfite oxidation III: 1, 1
- assimilatory sulfate reduction II: 1, 1
- assimilatory sulfate reduction I: 1, 3
- superoxide radicals degradation: 1, 2
- thiamine salvage I: 1, 1
- thiamine salvage II: 1, 1
- thiamine diphosphate biosynthesis I (E. coli): 1, 1
- thiamine diphosphate biosynthesis II (Bacillus): 1, 1
- acyl-CoA hydrolysis: 1, 4
- thioredoxin pathway: 1, 1
- L-threonine degradation V: 1, 1
- trehalose degradation II (cytosolic): 1, 1
- sucrose degradation V (sucrose alpha-glucosidase): 1, 1
- UDP-alpha-D-xylose biosynthesis: 1, 1
- superpathway of UDP-glucose-derived O-antigen building blocks biosynthesis: 1, 1
- mycolyl-arabinogalactan-peptidoglycan complex biosynthesis: 1, 1
- colanic acid building blocks biosynthesis: 1, 1
- UDP-alpha-D-galactose biosynthesis: 1, 1
- teichuronic acid biosynthesis (B. subtilis 168): 1, 2
- UDP-alpha-D-glucuronate biosynthesis (from UDP-glucose): 1, 2
- pyrimidine nucleobases salvage I: 1, 2
- heme b biosynthesis IV (Gram-positive bacteria): 1, 1
- allantoin degradation to glyoxylate II: 1, 1
- D-arabitol degradation: 1, 1
- xylitol degradation: 1, 1